SRR9220565.asm1 (Gibbons-Lab/2021_microbiome_course_data): Phenylalanine, tyrosine and tryptophan biosynthesis
Organism: an organism or community that the file does not name
8 reactions and 8 genes.
The model file names no subsystems; reactions are grouped by the subsystem or pathway that their identifiers have in BiGG, VMH, KEGG or MetaCyc, so a group may be only a fragment of its pathway.

- Chorismate + Ammonium -> Anthranilate + H2O + H+ + Pyruvate in the cytosol. Anthranilate synthase 2 (EC 4.1.3.27), encoded by k141_172_25 or k141_40_23 or (k141_172_25 and k141_172_26) or (k141_172_25 and k141_40_23).
- L-Glutamate + H+ + Prephenate <-> L-Arogenate + 2-Oxoglutarate in the cytosol. Prephenate transaminase, encoded by k141_203_47.
- L-Arogenate -> CO2 + H2O + L-Phenylalanine in the cytosol. L-Arogenate hydro-lyase (EC 4.2.1.51, 4.2.1.91), encoded by k141_48_2.
- L-Phenylalanine <-> D-phenylalanine + 2 H+ in the cytosol. Phenylalanine racemase, no gene assigned.
- Pyrroloquinoline-quinone + Quinate <-> 3-Dehydroquinate + Reduced pyrroloquinoline-quinone in the cytosol. Quinate dehydrogenase  pyrroloquinoline quinone (EC 1.1.5.8, 1.1.99.25), encoded by k141_43_16.
- Nicotinamide adenine dinucleotide phosphate + Quinate <-> 3-Dehydroquinate + H+ + Nicotinamide adenine dinucleotide phosphate - reduced in the cytosol. Quinate dehydrogenase  NADP, encoded by k141_229_3.
- Pyrroloquinoline-quinone + Shikimate <-> 3-Dehydroshikimate + Reduced pyrroloquinoline-quinone in the cytosol. QSDH, encoded by k141_43_16.
- 3-Dehydroshikimate + H+ + Nicotinamide adenine dinucleotide - reduced -> Nicotinamide adenine dinucleotide + Shikimate in the cytosol. SKDH_1, encoded by k141_104_21.

Genes: k141_172_25, k141_40_23, k141_172_26, k141_203_47, k141_48_2, k141_43_16, k141_229_3, k141_104_21